Brevundimonas-naejangsanensis (paromita98/RECONSTRUCTION-OF-GENOME-SCALE-METABOLIC-MODEL): trehalose degradation III
Organism: Brevundimonas naejangsanensis
4 reactions and 1 gene.

reaction | equation | compartment | EC | gene rule | PMID
rxn04020_c0: trehalose 6-phosphate:phosphate b-D-glucosyltransferase | Phosphate + Trehalose 6-phosphate => D-glucose-6-phosphate + beta-D-Glucose 1-phosphate | cytosol | 2.4.1.216 | NZ_CP032707_1_2781343_2783532 | -
rxn01967_c0: beta-D-Glucose 1-phosphate 1,6-phosphomutase | beta-D-Glucose 1-phosphate <=> beta-D-Glucose 6-phosphate | cytosol | 5.4.2.6 | - | -
rxn15550_c0: trehalose 6-phosphate:phosphate b-D-glucosyltransferase | Phosphate + Trehalose 6-phosphate => beta-D-Glucose 1-phosphate + 6-O-phosphonato-alpha-D-glucopyranose | cytosol | 2.4.1.216 | NZ_CP032707_1_2781343_2783532 | -
rxn15551_c0: trehalose 6-phosphate:phosphate beta-D-glucosyltransferase | Phosphate + Trehalose 6-phosphate => beta-D-Glucose 1-phosphate + beta-D-Glucose 6-phosphate | cytosol | 2.4.1.216 | NZ_CP032707_1_2781343_2783532 | -